Path2Models BMID000000141164: genome-scale metabolic model of Francisella tularensis subsp. tularensis (strain FSC 198)
Generated automatically from KEGG and MetaCyc with the SuBliMinaL Toolbox for the Path2Models project (PMID 24180668). The file also holds 871 placeholder transport steps without genes, one for each metabolite, which are not listed.

The model has 788 reactions, 1684 metabolites and 388 genes. Metabolites by compartment: intracellular 826, extracellular 825, biomass 33.
The model assigns no subsystems; reactions are grouped by the KEGG pathway of their KEGG reaction, so a group may be only a fragment of its pathway. Arrows are two-way because the pipeline did not curate directions.

Subsystems (reactions, genes):
- Purine metabolism: 68, 48
- Pyrimidine metabolism: 60, 39
- Fatty acid biosynthesis: 44, 14
- Glycolysis / Gluconeogenesis: 33, 22
- Pyruvate metabolism: 31, 29
- Amino sugar and nucleotide sugar metabolism: 29, 23
- Arginine and proline metabolism: 27, 13
- Phenylalanine, tyrosine and tryptophan biosynthesis: 26, 17
- Citrate cycle (TCA cycle): 25, 19
- Fatty acid degradation: 23, 7
- Aminoacyl-tRNA biosynthesis: 23, 26
- Methane metabolism: 22, 19
- Carbon fixation pathways in prokaryotes: 22, 32
- Alanine, aspartate and glutamate metabolism: 20, 19
- One carbon pool by folate: 20, 10
- Fatty acid elongation: 19, 5
- Folate biosynthesis: 19, 6
- Carbon fixation in photosynthetic organisms: 18, 14
- Glycine, serine and threonine metabolism: 18, 18
- Biosynthesis of unsaturated fatty acids: 18, 9
- Ubiquinone and other terpenoid-quinone biosynthesis: 18, 9
- Glycerophospholipid metabolism: 18, 15
- Pantothenate and CoA biosynthesis: 17, 13
- Biotin metabolism: 17, 13
- Valine, leucine and isoleucine degradation: 16, 10
- Pentose phosphate pathway: 15, 11
- Fructose and mannose metabolism: 14, 10
- Cysteine and methionine metabolism: 14, 10
- Lipopolysaccharide biosynthesis: 14, 14
- Nicotinate and nicotinamide metabolism: 14, 9
- Terpenoid backbone biosynthesis: 14, 10
- Starch and sucrose metabolism: 13, 11
- Reactions with no subsystem: 13, 19
- Glutathione metabolism: 13, 10
- Peptidoglycan biosynthesis: 13, 9
- Porphyrin and chlorophyll metabolism: 13, 12
- Valine, leucine and isoleucine biosynthesis: 12, 4
- Butanoate metabolism: 11, 12
- Galactose metabolism: 10, 9
- Glyoxylate and dicarboxylate metabolism: 10, 11
- Riboflavin metabolism: 10, 6
- Vitamin B6 metabolism: 9, 5
- Tryptophan metabolism: 8, 6
- Aminobenzoate degradation: 8, 9
- Lysine degradation: 7, 9
- D-Glutamine and D-glutamate metabolism: 7, 8
- Propanoate metabolism: 6, 9
- Nitrogen metabolism: 6, 7
- beta-Alanine metabolism: 6, 6
- Phenylalanine metabolism: 6, 4
- Bisphenol degradation: 6, 3
- Taurine and hypotaurine metabolism: 6, 7
- Selenocompound metabolism: 6, 4
- Lipoic acid metabolism: 6, 3
- Inositol phosphate metabolism: 5, 3
- Cyanoamino acid metabolism: 5, 7
- Lysine biosynthesis: 5, 5
- Tyrosine metabolism: 5, 9
- Streptomycin biosynthesis: 5, 6
- Glycerolipid metabolism: 5, 6
- Thiamine metabolism: 5, 4
- Limonene and pinene degradation: 5, 8
- Polycyclic aromatic hydrocarbon degradation: 4, 3
- Chloroalkane and chloroalkene degradation: 4, 2
- Pentose and glucuronate interconversions: 3, 3
- Sulfur metabolism: 3, 1
- Glucosinolate biosynthesis: 3, 1
- Tropane, piperidine and pyridine alkaloid biosynthesis: 3, 3
- Histidine metabolism: 3, 4
- Benzoate degradation: 3, 7
- Arachidonic acid metabolism: 3, 2
- alpha-Linolenic acid metabolism: 3, 1
- Nitrotoluene degradation: 3, 1
- Phenylpropanoid biosynthesis: 3, 1
- Ascorbate and aldarate metabolism: 2, 1
- Geraniol degradation: 2, 1
- C5-Branched dibasic acid metabolism: 2, 3
- Isoquinoline alkaloid biosynthesis: 2, 2
- D-Alanine metabolism: 2, 2
- Polyketide sugar unit biosynthesis: 2, 2
- Primary bile acid biosynthesis: 2, 2
- Ether lipid metabolism: 2, 1
- Novobiocin biosynthesis: 1, 2
- Benzoxazinoid biosynthesis: 1, 1
- Butirosin and neomycin biosynthesis: 1, 2
- Biosynthesis of vancomycin group antibiotics: 1, 1
- Tetracycline biosynthesis: 1, 4
- Aflatoxin biosynthesis: 1, 4
- Ethylbenzene degradation: 1, 6
- Zeatin biosynthesis: 1, 1
- Penicillin and cephalosporin biosynthesis: 1, 2
- Stilbenoid, diarylheptanoid and gingerol biosynthesis: 1, 1
- Biosynthesis of ansamycins: 1, 1
- Phosphonate and phosphinate metabolism: 1, 1
- Toluene degradation: 1, 1

Biomass reaction BIOMASS_REACTION: glycine + L-tyrosine zwitterion + L-aspartate(1-) + L-lysinium(1+) + L-threonine zwitterion + L-isoleucine zwitterion + L-leucine zwitterion + L-valine zwitterion + L-argininium(1+) + L-asparagine zwitterion + glutamate(1-) + L-glutamine zwitterion + L-proline + L-histidine zwitterion + L-alanine zwitterion + L-serine + L-cysteine zwitterion + L-methionine zwitterion + L-phenylalanine + L-tryptophan zwitterion + AMP + GMP(3-) + CMP + UMP(2-) + dAMP + dGMP(2-) + dCMP(2-) + dTMP + glycogen + ATP => ADP + phosphate + biomass